Porphyrin metabolism - Shinella sp. XGS7
KEGG pathway shin00860
Organism: Shinella sp. XGS7 (Prokaryotes > Bacteria > Alphaproteobacteria > Shinella)
Derived from the reference map by orthology, which does not show that the pathway is active here.
Only part of this genome's gene assignments is listed here.
Class: Metabolism > Metabolism of cofactors and vitamins

[Heme biosynthesis, plants and bacteria, glutamate => heme (module M00121, complete in this genome)]
1) L-Glutamate => L-Glutamyl-tRNA(Glu). tRNA(Glu) + L-Glutamate + ATP <=> L-Glutamyl-tRNA(Glu) + Diphosphate + AMP (R05578, EC 6.1.1.17). Catalysed by glutamyl-tRNA synthetase: gltX (LHJ69_15815).
2) L-Glutamyl-tRNA(Glu) => (S)-4-Amino-5-oxopentanoate. L-Glutamyl-tRNA(Glu) + NADPH + H+ <=> (S)-4-Amino-5-oxopentanoate + tRNA(Glu) + NADP+ (R04109, EC 1.2.1.70). Catalysed by glutamyl-tRNA reductase: hemA (LHJ69_09620).
3) (S)-4-Amino-5-oxopentanoate => 5-Aminolevulinate. 5-Aminolevulinate <=> (S)-4-Amino-5-oxopentanoate (R02272, EC 5.4.3.8). Catalysed by glutamate-1-semialdehyde 2,1-aminomutase: LHJ69_00390, hemL (LHJ69_09805).
4) 5-Aminolevulinate => Porphobilinogen. 2 5-Aminolevulinate <=> Porphobilinogen + 2 H2O (R00036, EC 4.2.1.24). Catalysed by porphobilinogen synthase: hemB (LHJ69_01620).
5) Porphobilinogen => Hydroxymethylbilane. 4 Porphobilinogen + H2O <=> Hydroxymethylbilane + 4 Ammonia (R00084, EC 2.5.1.61). Catalysed by hydroxymethylbilane synthase: hemC (LHJ69_19455).
6) Hydroxymethylbilane => Uroporphyrinogen III. Hydroxymethylbilane <=> Uroporphyrinogen III + H2O (R03165, EC 4.2.1.75). Catalysed by uroporphyrinogen-III synthase: LHJ69_19450.
7) Uroporphyrinogen III => Coproporphyrinogen III. Uroporphyrinogen III <=> Coproporphyrinogen III + 4 CO2 (R03197, EC 4.1.1.37). Catalysed by uroporphyrinogen decarboxylase: hemE (LHJ69_06715).
8) Coproporphyrinogen III => Protoporphyrinogen IX. Coproporphyrinogen III + Oxygen <=> Protoporphyrinogen IX + 2 CO2 + 2 H2O (R03220, EC 1.3.3.3). Catalysed by coproporphyrinogen III oxidase: hemF (LHJ69_20020). Alternatively: Coproporphyrinogen III + 2 S-Adenosyl-L-methionine <=> Protoporphyrinogen IX + 2 CO2 + 2 L-Methionine + 2 5'-Deoxyadenosine (R06895, EC 1.3.98.3). Catalysed by oxygen-independent coproporphyrinogen III oxidase: hemN (LHJ69_13270).
9) Protoporphyrinogen IX => Protoporphyrin. Reaction R03222 or R09489 or R12605.
10) Protoporphyrin => Heme. Protoporphyrin + Fe2+ <=> Heme + 2 H+ (R00310, EC 4.98.1.1). Catalysed by protoporphyrin/coproporphyrin ferrochelatase: hemH (LHJ69_20245).

[Cobalamin biosynthesis, cobyrinate a,c-diamide => cobalamin (module M00122, complete in this genome)]
1) Cob(II)yrinate a,c diamide => Adenosyl cobyrinate a,c diamide. 2 ATP + 2 Cob(II)yrinate a,c diamide + [Reduced NADPH---hemoprotein reductase] <=> 2 Triphosphate + 2 Adenosyl cobyrinate a,c diamide + [Oxidized NADPH---hemoprotein reductase] (R12184, EC 2.5.1.17). Catalysed by cob(I)alamin adenosyltransferase: cobO (LHJ69_23205).
2) Adenosyl cobyrinate a,c diamide => Adenosyl cobyrinate hexaamide. Reaction R05225.
3) Adenosyl cobyrinate hexaamide => Adenosyl cobinamide. Reaction R07302.
4) Adenosyl cobinamide => Adenosyl cobinamide phosphate. Adenosyl cobinamide + ATP <=> Adenosyl cobinamide phosphate + ADP (R05221, EC 2.7.1.156). Catalysed by adenosylcobinamide kinase / adenosylcobinamide-phosphate guanylyltransferase: cobU (LHJ69_23160). Alternatively: Adenosyl cobinamide + GTP <=> Adenosyl cobinamide phosphate + GDP (R06558, EC 2.7.1.156). Catalysed by adenosylcobinamide kinase / adenosylcobinamide-phosphate guanylyltransferase: cobU.
5) Adenosyl cobinamide phosphate => Adenosine-GDP-cobinamide. Adenosyl cobinamide phosphate + GTP <=> Adenosine-GDP-cobinamide + Diphosphate (R05222, EC 2.7.7.62). Catalysed by adenosylcobinamide kinase / adenosylcobinamide-phosphate guanylyltransferase: cobU.
6) New starting compound: Dimethylbenzimidazole => N1-(5-Phospho-alpha-D-ribosyl)-5,6-dimethylbenzimidazole. Nicotinate D-ribonucleotide + Dimethylbenzimidazole <=> Nicotinate + N1-(5-Phospho-alpha-D-ribosyl)-5,6-dimethylbenzimidazole + H+ (R04148, EC 2.4.2.21). Catalysed by nicotinate-nucleotide--dimethylbenzimidazole phosphoribosyltransferase: LHJ69_09275.
7) N1-(5-Phospho-alpha-D-ribosyl)-5,6-dimethylbenzimidazole => alpha-Ribazole. Reaction R04594.
8) Adenosine-GDP-cobinamide + alpha-Ribazole => Cobamide coenzyme. Cobamide coenzyme + GMP <=> Adenosine-GDP-cobinamide + alpha-Ribazole (R05223, EC 2.7.8.26). Catalysed by adenosylcobinamide-GDP ribazoletransferase: cobS (LHJ69_23245).

[Further reactions]
* Hydrogenobyrinate a,c diamide => Cob(II)yrinate a,c diamide. Hydrogenobyrinate a,c diamide + Cobalt ion + ATP + H2O <=> Cob(II)yrinate a,c diamide + Orthophosphate + ADP + H+ (R05227, EC 6.6.1.2). Catalysed by cobaltochelatase CobN: cobN (LHJ69_06470), cobN (LHJ69_23195).
* Coproporphyrin III => Fe-coproporphyrin III. Fe-coproporphyrin III + 2 H+ <=> Coproporphyrin III + Fe2+ (R11329, EC 4.99.1.9). Catalysed by protoporphyrin/coproporphyrin ferrochelatase: hemH.
* Cob(I)yrinate a,c diamide => Adenosyl cobyrinate a,c diamide. Cob(I)yrinate a,c diamide + ATP <=> Adenosyl cobyrinate a,c diamide + Triphosphate (R05220, EC 2.5.1.17). Catalysed by cob(I)alamin adenosyltransferase: cobO.
* Uroporphyrinogen I => Coproporphyrinogen I. Uroporphyrinogen I <=> Coproporphyrinogen I + 4 CO2 (R04972, EC 4.1.1.37). Catalysed by uroporphyrinogen decarboxylase: hemE.
* Fe2+ => Fe3+. Oxygen + 4 Fe2+ + 4 H+ <=> 4 Fe3+ + 2 H2O (R00078, EC 1.16.3.1). Catalysed by bacterioferritin: bfr (LHJ69_21655).
* Heme => Heme O. Heme + H2O + trans,trans-Farnesyl diphosphate <=> Heme O + Diphosphate (R07411, EC 2.5.1.141). Catalysed by heme o synthase: cyoE (LHJ69_10025).
* Cob(I)alamin => Cobamide coenzyme. ATP + Cob(I)alamin <=> Triphosphate + Cobamide coenzyme (R01492, EC 2.5.1.17). Catalysed by cob(I)alamin adenosyltransferase: cobO.
* Cobinamide => Adenosyl cobinamide. ATP + Cobinamide <=> Triphosphate + Adenosyl cobinamide (R07268, EC 2.5.1.17). Catalysed by cob(I)alamin adenosyltransferase: cobO.

[Modules complete in this genome]
* Heme biosynthesis, plants and bacteria, glutamate => heme (M00121)
* Cobalamin biosynthesis, cobyrinate a,c-diamide => cobalamin (M00122)
